A KEGG organism pathway
Organism: Nocardioides sp. Arc9.136 (Prokaryotes > Bacteria > Actinomycetota > Nocardioides)
Genes are placed on KEGG's reference pathway by orthology. The organism may not use every step.
Only part of this genome's gene assignments is listed here.

Genes
OSR43_16540: protein-glutamate O-methyltransferase CheR [K00575; EC 2.1.1.80]
fliG (OSR43_16440): flagellar motor switch protein FliG [K02410]
fliN (OSR43_16375): flagellar motor switch protein FliN [K02417]
OSR43_16545: chemotaxis response regulator protein-glutamate methylesterase [K03412; EC 3.1.1.61, 3.5.1.44]

Name of this pathway: Bacterial chemotaxis - Nocardioides sp. Arc9.136
KEGG pathway nocr02030
Class: Cellular Processes > Cell motility
